Thiamine metabolism in Bifidobacterium dentium
Subsystem of 1689.0 (lanl/friendlyNets), a genome-scale metabolic model of Bifidobacterium dentium. It holds 9 reactions and 7 genes.
The model file names no subsystems; reactions are grouped by the subsystem or pathway that their identifiers have in BiGG, VMH, KEGG or MetaCyc, so a group may be only a fragment of its pathway.

- Thiamin + ATP → TPP + AMP + H+ in the cytosol. ATP:thiamine diphosphotransferase (EC 2.7.6.2), encoded by QTL80779.1.
- H2O + Thiamin → 4-Methyl-5--2-hydroxyethyl-thiazole + H+ + Toxopyrimidine in the cytosol. Thiamin hydrolase (EC 3.5.99.2), encoded by QTL79624.1 or QTL80770.1.
- Toxopyrimidine + ATP → 4-Amino-5-phosphomethyl-2-methylpyrimidine + ADP + H+ in the cytosol. ATP:4-amino-5-hydroxymethyl-2-methylpyrimidine 5-phosphotransferase (EC 2.7.1.49), encoded by QTL79202.1.
- ATP + H+ + 4-Amino-5-phosphomethyl-2-methylpyrimidine → ADP + 4-Amino-2-methyl-5-diphosphomethylpyrimidine in the cytosol. ATP:4-amino-2-methyl-5-phosphomethylpyrimidine phosphotransferase (EC 2.7.4.7), encoded by QTL79202.1.
- 4-Methyl-5--2-phosphoethyl-thiazole + 4-Amino-2-methyl-5-diphosphomethylpyrimidine → Thiamine phosphate + PPi in the cytosol. 2-methyl-4-amino-5-hydroxymethylpyrimidine-diphosphate:4-methyl-5-(2-phosphoethyl)-thiazole 2-methyl-4-aminopyridine-5-methenyltransferase (EC 2.5.1.3), encoded by QTL79201.1.
- 2-(2-Carboxy-4-methylthiazol-5-yl)ethyl phosphate + 2 H+ + 4-Amino-2-methyl-5-diphosphomethylpyrimidine → CO2 + PPi + Thiamine phosphate in the cytosol. thiamine-phosphate diphosphorylase (EC 2.5.1.3), encoded by QTL79201.1.
- S-Adenosyl-L-methionine + AIR ⇌ CO + 5'-Deoxyadenosine + Formate + L-Methionine + H+ + 4-Amino-5-phosphomethyl-2-methylpyrimidine in the cytosol. thiC (gene name) (EC 4.1.99.17), encoded by QTL79201.1.
- ATP + 4-Methyl-5--2-hydroxyethyl-thiazole → ADP + H+ + 4-Methyl-5--2-phosphoethyl-thiazole in the cytosol. ATP:4-methyl-5-(2-hydroxyethyl)-thiazole 2-phosphotransferase (EC 2.7.1.50), encoded by QTL79200.1.
- Pyruvate + H+ + Glyceraldehyde3-phosphate → CO2 + 1-deoxy-D-xylulose5-phosphate in the cytosol. 1-Deoxy-D-xylulose-5-phosphate pyruvate-lyase (carboxylating) (EC 2.2.1.7), encoded by QTL80317.1.

Genes: QTL79201.1, QTL79202.1, QTL80779.1, QTL79624.1, QTL80770.1, QTL80317.1, QTL79200.1